One subsystem of AGORA2 Bacillus cereus VD022, a genome-scale metabolic model of Bacillus cereus VD022, version 2.01: 202 reactions and 92 genes (part 2 of 2).

reaction | equation | compartment | EC | gene rule | PMID
isotetradecanoyl-glycerol-3-phosphate O-acyltransferase | Glycerol 3-phosphate + H+ + fa1coa,Iso-C14:0 CoA Isotetradecanoyl-CoA → 1-isotetradecanoyl-sn-glycerol 3-phosphate (12-methyl-tridecanoyl, iso-C14) + CoA | cytosol | 2.3.1.15 | (WP_000258974.1 or WP_000610879.1) or (IC1_RS06915 and IC1_RS05430) | -
isotetradecanoyl-1-acylglycerol-3-phosphate O-acyltransferase | 1-isotetradecanoyl-sn-glycerol 3-phosphate (12-methyl-tridecanoyl, iso-C14) + fa1coa,Iso-C14:0 CoA Isotetradecanoyl-CoA → CoA + H+ + 1,2-diisotetradecanoyl-sn-glycerol 3-phosphate (12-methyl-tridecanoyl, iso-C14) | cytosol | 2.3.1.51 | WP_000616579.1 or WP_000277778.1 or IC1_RS13525 or IC1_RS30425 | -
isotetradecanoyl-phosphatidate cytidylyltransferase | CTP + H+ + 1,2-diisotetradecanoyl-sn-glycerol 3-phosphate (12-methyl-tridecanoyl, iso-C14) → CDP-1,2-diisotetradecanoylglycerol (12-methyl-tridecanoyl, iso-C14) + Diphosphate | cytosol | 2.7.7.41 | WP_000813589.1 or IC1_RS05585 | -
isotetradecanoyl-CDPdiacylglycerolsn-glycerol-3-phosphate 3-phosphatidyltransferase | CDP-1,2-diisotetradecanoylglycerol (12-methyl-tridecanoyl, iso-C14) + Glycerol 3-phosphate → CMP + H+ + Phosphatidylglycerophosphate (12-methyltridecanoyl, iso-C14) | cytosol | 2.7.8.5 | IC1_RS06015 or WP_001052967.1 | -
isotetradecanoyl-Phosphatidylglycerophosphate phosphohydrolase | H2O + Phosphatidylglycerophosphate (12-methyltridecanoyl, iso-C14) → Phosphatidylglycerol (12-methyltridecanoyl, iso-C14) + phosphate | cytosol | 3.1.3.27 | WP_000665102.1 or (WP_000868582.1 or IC1_RS00685 or IC1_RS16485 or IC1_RS13205) | -
isotetradecanoyl-CDPdiacylglycerol-serine O-phosphatidyltransferase | CDP-1,2-diisotetradecanoylglycerol (12-methyl-tridecanoyl, iso-C14) + L-serine → CMP + H+ + Phosphatidylserine (12-methyl-tridecanoyl, iso-C14) | cytosol | 2.7.8.8 | IC1_RS15050 or IC1_RS17110 or WP_000285417.1 or WP_002082994.1 | -
isotetradecanoyl-phosphatidylserine decarboxylase | H+ + Phosphatidylserine (12-methyl-tridecanoyl, iso-C14) → CO2 + Phosphatidylethanolamine (12-methyl-tridecanoyl, iso-C14) | cytosol | 4.1.1.65 | IC1_RS03005 | -
isopentadecanoyl-glycerol-3-phosphate O-acyltransferase | Glycerol 3-phosphate + H+ + fa3coa,Iso-C15:0 CoA Isopentadecanoyl-CoA → 1-isopentadecanoyl-sn-glycerol 3-phosphate (13-methyl-tetradecanoyl, iso-C15) + CoA | cytosol | 2.3.1.15 | (WP_000258974.1 or WP_000610879.1) or (IC1_RS06915 and IC1_RS05430) | -
isopentadecanoyl-1-acylglycerol-3-phosphate O-acyltransferase | 1-isopentadecanoyl-sn-glycerol 3-phosphate (13-methyl-tetradecanoyl, iso-C15) + fa3coa,Iso-C15:0 CoA Isopentadecanoyl-CoA → CoA + H+ + 1,2-diisopentadecanoyl-sn-glycerol 3-phosphate (13-methyl-tetradecanoyl, iso-C15) | cytosol | 2.3.1.51 | WP_000277778.1 or IC1_RS13525 or WP_000616579.1 or IC1_RS30425 | -
isopentadecanoyl-phosphatidate cytidylyltransferase | CTP + H+ + 1,2-diisopentadecanoyl-sn-glycerol 3-phosphate (13-methyl-tetradecanoyl, iso-C15) → CDP-1,2-diisopentadecanoylglycerol (13-methyl-tetradecanoyl, iso-C15) + Diphosphate | cytosol | 2.7.7.41 | IC1_RS05585 or WP_000813589.1 | -
isopentadecanoyl-CDPdiacylglycerolsn-glycerol-3-phosphate 3-phosphatidyltransferase | CDP-1,2-diisopentadecanoylglycerol (13-methyl-tetradecanoyl, iso-C15) + Glycerol 3-phosphate → CMP + H+ + Phosphatidylglycerophosphate (13-methyltetradecanoyl, iso-C15) | cytosol | 2.7.8.5 | WP_001052967.1 or IC1_RS06015 | -
isopentadecanoyl-Phosphatidylglycerophosphate phosphohydrolase | H2O + Phosphatidylglycerophosphate (13-methyltetradecanoyl, iso-C15) → Phosphatidylglycerol (13-methyltetradecanoyl, iso-C15) + phosphate | cytosol | 3.1.3.27 | WP_000665102.1 or (IC1_RS16485 or IC1_RS00685 or IC1_RS13205 or WP_000868582.1) | -
isopentadecanoyl-CDPdiacylglycerol-serine O-phosphatidyltransferase | CDP-1,2-diisopentadecanoylglycerol (13-methyl-tetradecanoyl, iso-C15) + L-serine → CMP + H+ + Phosphatidylserine (13-methyl-tetradecanoyl, iso-C15) | cytosol | 2.7.8.8 | IC1_RS17110 or IC1_RS15050 or WP_000285417.1 or WP_002082994.1 | -
isopentadecanoyl-phosphatidylserine decarboxylase | H+ + Phosphatidylserine (13-methyl-tetradecanoyl, iso-C15) → CO2 + Phosphatidylethanolamine (13-methyl-tetradecanoyl, iso-C15) | cytosol | 4.1.1.65 | IC1_RS03005 | -
isohexadecanoyl-glycerol-3-phosphate O-acyltransferase | Glycerol 3-phosphate + H+ + fa6coa,Iso-C16:0 CoA Isohexadecanoyl-CoA → 1-isohexadecanoyl-sn-glycerol 3-phosphate (14-methyl-pentadecanoyl, iso-C16) + CoA | cytosol | 2.3.1.15 | (WP_000610879.1 or WP_000258974.1) or (IC1_RS06915 and IC1_RS05430) | -
isohexadecanoyl-1-acylglycerol-3-phosphate O-acyltransferase | 1-isohexadecanoyl-sn-glycerol 3-phosphate (14-methyl-pentadecanoyl, iso-C16) + fa6coa,Iso-C16:0 CoA Isohexadecanoyl-CoA → CoA + H+ + 1,2-diisohexadecanoyl-sn-glycerol 3-phosphate (14-methyl-pentadecanoyl, iso-C16) | cytosol | 2.3.1.51 | WP_000277778.1 or IC1_RS13525 or WP_000616579.1 or IC1_RS30425 | -
isohexadecanoyl-phosphatidate cytidylyltransferase | CTP + H+ + 1,2-diisohexadecanoyl-sn-glycerol 3-phosphate (14-methyl-pentadecanoyl, iso-C16) → CDP-1,2-diisohexadecanoylglycerol (14-methyl-pentadecanoyl, iso-C16) + Diphosphate | cytosol | 2.7.7.41 | IC1_RS05585 or WP_000813589.1 | -
isohexadecanoyl-CDPdiacylglycerolsn-glycerol-3-phosphate 3-phosphatidyltransferase | CDP-1,2-diisohexadecanoylglycerol (14-methyl-pentadecanoyl, iso-C16) + Glycerol 3-phosphate → CMP + H+ + Phosphatidylglycerophosphate (14-methylpentadecanoyl, iso-C16) | cytosol | 2.7.8.5 | WP_001052967.1 or IC1_RS06015 | -
isohexadecanoyl-Phosphatidylglycerophosphate phosphohydrolase | H2O + Phosphatidylglycerophosphate (14-methylpentadecanoyl, iso-C16) → Phosphatidylglycerol (14-methylpentadecanoyl, iso-C16) + phosphate | cytosol | 3.1.3.27 | WP_000665102.1 or (WP_000868582.1 or IC1_RS16485 or IC1_RS00685 or IC1_RS13205) | -
isohexadecanoyl-CDPdiacylglycerol-serine O-phosphatidyltransferase | CDP-1,2-diisohexadecanoylglycerol (14-methyl-pentadecanoyl, iso-C16) + L-serine → CMP + H+ + Phosphatidylserine (14-methyl-pentadecanoyl, iso-C16) | cytosol | 2.7.8.8 | IC1_RS17110 or IC1_RS15050 or WP_000285417.1 or WP_002082994.1 | -
isohexadecanoyl-phosphatidylserine decarboxylase | H+ + Phosphatidylserine (14-methyl-pentadecanoyl, iso-C16) → CO2 + Phosphatidylethanolamine (14-methyl-pentadecanoyl, iso-C16) | cytosol | 4.1.1.65 | IC1_RS03005 | -
isoheptadecanoyl-glycerol-3-phosphate O-acyltransferase | Glycerol 3-phosphate + fa11coa, Iso-C17:0 CoA Isoheptadecanoyl-CoA → 1-isoheptadecanoyl-sn-glycerol 3-phosphate (15-methyl-hexadecanoyl, iso-C17) + CoA | cytosol | 2.3.1.15 | (WP_000258974.1 or WP_000610879.1) or (IC1_RS06915 and IC1_RS05430) | -
isoheptadecanoyl-1-acylglycerol-3-phosphate O-acyltransferase | 1-isoheptadecanoyl-sn-glycerol 3-phosphate (15-methyl-hexadecanoyl, iso-C17) + fa11coa, Iso-C17:0 CoA Isoheptadecanoyl-CoA → CoA + 1,2-diisoheptadecanoyl-sn-glycerol 3-phosphate (15-methyl-hexadecanoyl, iso-C17) | cytosol | 2.3.1.51 | IC1_RS13525 or WP_000277778.1 or WP_000616579.1 or IC1_RS30425 | -
isoheptadecanoyl-phosphatidate cytidylyltransferase | CTP + H+ + 1,2-diisoheptadecanoyl-sn-glycerol 3-phosphate (15-methyl-hexadecanoyl, iso-C17) → CDP-1,2-diisoheptadecanoylglycerol (15-methyl-hexadecanoyl, iso-C17) + Diphosphate | cytosol | 2.7.7.41 | IC1_RS05585 or WP_000813589.1 | -
isoheptadecanoyl-CDPdiacylglycerolsn-glycerol-3-phosphate 3-phosphatidyltransferase | CDP-1,2-diisoheptadecanoylglycerol (15-methyl-hexadecanoyl, iso-C17) + Glycerol 3-phosphate → CMP + H+ + Phosphatidylglycerophosphate (15-methyl-hexadecanoyl, iso-C17) | cytosol | 2.7.8.5 | IC1_RS06015 or WP_001052967.1 | -
isoheptadecanoyl-Phosphatidylglycerophosphate phosphohydrolase | H2O + Phosphatidylglycerophosphate (15-methyl-hexadecanoyl, iso-C17) → Phosphatidylglycerol (15-methyl-hexadecanoyl, iso-C17) + phosphate | cytosol | 3.1.3.27 | WP_000665102.1 or (WP_000868582.1 or IC1_RS16485 or IC1_RS00685 or IC1_RS13205) | -
isoheptadecanoyl-CDPdiacylglycerol-serine O-phosphatidyltransferase | CDP-1,2-diisoheptadecanoylglycerol (15-methyl-hexadecanoyl, iso-C17) + L-serine → CMP + H+ + Phosphatidylserine (15-methyl-hexadecanoyl, iso-C17) | cytosol | 2.7.8.8 | IC1_RS17110 or IC1_RS15050 or WP_002082994.1 or WP_000285417.1 | -
isoheptadecanoyl-phosphatidylserine decarboxylase | H+ + Phosphatidylserine (15-methyl-hexadecanoyl, iso-C17) → CO2 + Phosphatidylethanolamine (15-methyl-hexadecanoyl, iso-C17) | cytosol | 4.1.1.65 | IC1_RS03005 | -
isoheptadecanoyl-phosphatidic acid phosphatase | H2O + 1,2-diisoheptadecanoyl-sn-glycerol 3-phosphate (15-methyl-hexadecanoyl, iso-C17) → 1,2-Diisoheptadecanoyl-sn-glycerol + phosphate | cytosol | 3.1.3.4 | - | -
isoheptadecanoyl-Diacylglycerol kinase | 1,2-Diisoheptadecanoyl-sn-glycerol + ATP → ADP + H+ + 1,2-diisoheptadecanoyl-sn-glycerol 3-phosphate (15-methyl-hexadecanoyl, iso-C17) | cytosol | 2.7.1.107 | WP_000715473.1 or WP_000085771.1 or IC1_RS03185 or WP_000977679.1 | -
glycerol-3-phosphate cytidylyltransferase | CTP + Glycerol 3-phosphate + H+ → CDPglycerol + Diphosphate | cytosol | 2.7.7.39 | - | -
Glycerol-3-Phosphate Dehydrogenase (NAD) | Glycerol 3-phosphate + NAD+ ⇌ Dihydroxyacetone phosphate + H+ + NADH | cytosol | 1.1.1.94 | IC1_RS17540 or IC1_RS17540 | -
Alkaline Phosphatase | Dihydroxyacetone phosphate + H2O → glycerone + phosphate | cytosol | 3.1.3.1 | WP_000435017.1 or WP_000454763.1 or WP_000935908.1 or IC1_RS09875 or WP_000434870.1 or WP_000422376.1 or WP_000347517.1 or IC1_RS02965 or WP_000187493.1 or WP_000714907.1 | -
Acyl-CoA:glycerone-phosphate O-acyltransferase | Acyl coenzyme A + Dihydroxyacetone phosphate ⇌ 1-acylglycerone 3-phosphate(2-) + CoA + H+ | cytosol | - | WP_001121541.1 or IC1_RS23280 | -
glycerol-3-phosphate dehydrogenase (NADP) | Glycerol 3-phosphate + NADP+ → Dihydroxyacetone phosphate + H+ + NADPH | cytosol | 1.1.1.94 | IC1_RS17540 or IC1_RS17540 | -
glycerol-3-phosphate dehydrogenase (ubiquinone-8) | Glycerol 3-phosphate + Ubiquinone-8 → Dihydroxyacetone phosphate + Ubiquinol-8 | cytosol | 1.1.99.5 | WP_000672830.1 | -
glycerol-3-phosphate dehydrogenase (menaquinone-8) | Glycerol 3-phosphate + Menaquinone 8 → Dihydroxyacetone phosphate + Menaquinol 8 | cytosol | 1.1.99.5 | IC1_RS15360 | -
glycerol-3-phosphate dehydrogenase (demethylmenaquinone-8) | 2-Demethylmenaquinone 8 + Glycerol 3-phosphate → 2-Demethylmenaquinol 8 + Dihydroxyacetone phosphate | cytosol | 1.1.99.5 | IC1_RS15360 | -
glycerol 3 phosphate dehydrogenase FAD irreversible | FAD + Glycerol 3-phosphate → Dihydroxyacetone phosphate + FADH2 | cytosol | - | IC1_RS15360 or WP_000672830.1 | -
Phosphatidylserine syntase (n-C14:0) | CDP-1,2-ditetradecanoylglycerol + L-serine → CMP + H+ + phosphatidylserine (ditetradecanoyl, n-C14:0) | cytosol | 2.7.8.8 | WP_000285417.1 or WP_002082994.1 or IC1_RS17110 or IC1_RS15050 | -
Phosphatidylserine decarboxylase (n-C14:0) | H+ + phosphatidylserine (ditetradecanoyl, n-C14:0) → CO2 + phosphatidylethanolamine (ditetradecanoyl, n-C14:0) | cytosol | 4.1.1.65 | IC1_RS03005 | -
anteisopentadecanoyl-UDP-glucosyltransferase (monoglucosyl) | 1,2-Dianteisopentadecanoyl-sn-glycerol + UDPglucose ⇌ H+ + Monoglucosyl-1,2 dianteisopentadecanoylglycerol + UDP | cytosol | - | IC1_RS24785 | -
anteisopentadecanoyl-UDP-glucosyltransferase (diglucosyl) | Monoglucosyl-1,2 dianteisopentadecanoylglycerol + UDPglucose ⇌ Diglucosyl-1,2 dianteisopentadecanoylglycerol + H+ + UDP | cytosol | - | IC1_RS24785 | -
apolipoprotein N acyl transferase | Acetyl-CoA + H2O + 2,3,4,5-Tetrahydrodipicolinate ⇌ N Acetyl L 2 amino 6 oxopimelate + CoA | cytosol | 2.3.1.- | 718223.3.948.peg | -
6-carboxyhexanoate-CoA ligase | ATP + CoA + Pimelate → AMP + Pimeloyl-CoA + Diphosphate | cytosol | 6.2.1.14 | - | -
CTP:D-fructose-6-phosphate 1-phosphotransferase | CTP + D-Fructose 6-phosphate ⇌ CDP + D-Fructose 1,6-bisphosphate + H+ | cytosol | - | IC1_RS32945 or WP_000148217.1 or IC1_RS32940 or IC1_RS32495 or WP_000160233.1 | -
1,2-Diacyl-3-beta-D-galactosyl-sn-glycerol acylhydrolase | D-Galactosyldiacylglycerol + 2 H2O ⇌ Galactosylglycerol + 2 R total + 2 H+ | cytosol | - | IC1_RS11805 or IC1_RS28830 | -
diacylglycerol kinase (n-C12:0) | 1,2-Diacyl-sn-glycerol (didodecanoyl, n-C12:0) + ATP → ADP + H+ + 1,2-didodecanoyl-sn-glycerol 3-phosphate | cytosol | 2.7.1.107 | IC1_RS03185 or WP_000977679.1 or WP_000715473.1 or WP_000085771.1 | -
diacylglycerol kinase (n-C14:0) | 1,2-Diacyl-sn-glycerol (ditetradecanoyl, n-C14:0) + ATP → ADP + H+ + 1,2-ditetradecanoyl-sn-glycerol 3-phosphate | cytosol | 2.7.1.107 | WP_000715473.1 or WP_000085771.1 or WP_000977679.1 or IC1_RS03185 | -
diacylglycerol kinase (n-C14:1) | 1,2-Diacyl-sn-glycerol (ditetradec-7-enoyl, n-C14:1) + ATP → ADP + H+ + 1,2-ditetradec-7-enoyl-sn-glycerol 3-phosphate | cytosol | 2.7.1.107 | WP_000977679.1 or IC1_RS03185 or WP_000085771.1 or WP_000715473.1 | -
diacylglycerol kinase (n-C16:0) | 1,2-Diacyl-sn-glycerol (dihexadecanoyl, n-C16:0) + ATP → ADP + H+ + 1,2-dihexadecanoyl-sn-glycerol 3-phosphate | cytosol | 2.7.1.107 | WP_000085771.1 or WP_000715473.1 or IC1_RS03185 or WP_000977679.1 | -
diacylglycerol kinase (n-C16:1) | 1,2-Diacyl-sn-glycerol (dihexadec-9-enoyl, n-C16:1) + ATP → ADP + H+ + 1,2-dihexadec-9-enoyl-sn-glycerol 3-phosphate | cytosol | 2.7.1.107 | WP_000977679.1 or IC1_RS03185 or WP_000085771.1 or WP_000715473.1 | -
diacylglycerol kinase (n-C18:1) | 1,2-Diacyl-sn-glycerol (dioctadec-11-enoyl, n-C18:1) + ATP → ADP + H+ + 1,2-dioctadec-11-enoyl-sn-glycerol 3-phosphate | cytosol | 2.7.1.107 | WP_000085771.1 or WP_000715473.1 or WP_000977679.1 or IC1_RS03185 | -
Ethanolamine-Phosphate Cytidylyltransferase | (2-Aminoethyl)phosphonate + CTP + H+ → CMP-2-aminoethylphosphonate + Diphosphate | cytosol | 2.7.7.14 | IC1_RS03035 | -
Glycerophosphodiester Phosphodiesterase (Glycerophosphocholine) | sn-Glycero-3-phosphocholine + H2O → Choline + Glycerol 3-phosphate + H+ | cytosol | 3.1.4.2, 3.1.4.46 | (WP_000725655.1 or IC1_RS24115 or IC1_RS23435 or IC1_RS27670 or WP_001164710.1 or WP_001226347.1 or IC1_RS03835) or (IC1_RS07605 or IC1_RS11495) | -
Choline dehydrogenase (NADP) | Choline + NADP+ ⇌ betaine aldehyde + H+ + NADPH | cytosol | - | IC1_RS13400 or WP_000644524.1 or WP_000901741.1 or IC1_RS02850 or WP_001158664.1 or WP_000642190.1 or WP_002082732.1 or IC1_RS11565 or WP_000645238.1 | -
Phosphatidylcholine:Sterol O-Acyltransferase | cholesterol + Phosphatidylcholine → lysophosphatidylcholine + cholesterol ester | cytosol | 2.3.1.43 | WP_001077300.1 or IC1_RS04085 | -
Lysolecithin 2,3-acylmutase | 2-Acyl-Sn-Glycero-3-Phosphocholine ⇌ lysophosphatidylcholine | cytosol | - | WP_000521475.1 or IC1_RS30235 | -
Lysoplasmalogen Ethanolamine Phosphohydrolase | 1-(1-Alkenyl)-Sn-Glycero-3-Phosphoethanolamine + H2O → 1-(1-Alkenyl)-Sn-Glycerol + O-phosphonatoethanaminium(1-) + H+ | cytosol | 3.1.4.38 | WP_000676794.1 | -
Phosphoethanolamine Cytidyltransferase | CTP + O-phosphonatoethanaminium(1-) + H+ → CDP-ethanolamine(1-) + Diphosphate | cytosol | 2.7.7.14 | IC1_RS03035 | -
Alkyl Acylglycerol Phosphoethanolamine Transferase | 1-alkyl 2-acylglycerol + CDP-ethanolamine(1-) + H+ → 1-alkyl 2-acylglycerol 3-phosphoethanolamine + CMP + H2O | cytosol | - | IC1_RS05120 or WP_000893058.1 | -
anteisopentadecanoyl-Diacylglycerol kinase | 1,2-Dianteisopentadecanoyl-sn-glycerol + ATP → ADP + H+ + 1,2-dianteisopentadecanoyl-sn-glycerol 3-phosphate (12-methyl-tetradecanoyl, anteiso-C15) | cytosol | 2.7.1.107 | WP_000977679.1 or IC1_RS03185 or WP_000715473.1 or WP_000085771.1 | -
isohexadecanoyl-Diacylglycerol kinase | 1,2-Diisohexadecanoyl-sn-glycerol + ATP → ADP + H+ + 1,2-diisohexadecanoyl-sn-glycerol 3-phosphate (14-methyl-pentadecanoyl, iso-C16) | cytosol | 2.7.1.107 | WP_000085771.1 or WP_000715473.1 or WP_000977679.1 or IC1_RS03185 | -
isopentadecanoyl-Diacylglycerol kinase | 1,2-Diisopentadecanoyl-sn-glycerol + ATP → ADP + H+ + 1,2-diisopentadecanoyl-sn-glycerol 3-phosphate (13-methyl-tetradecanoyl, iso-C15) | cytosol | 2.7.1.107 | WP_000715473.1 or WP_000085771.1 or IC1_RS03185 or WP_000977679.1 | -
isotetradecanoyl-Diacylglycerol kinase | 1,2-Diisotetradecanoyl-sn-glycerol + ATP → ADP + H+ + 1,2-diisotetradecanoyl-sn-glycerol 3-phosphate (12-methyl-tridecanoyl, iso-C14) | cytosol | 2.7.1.107 | WP_000715473.1 or WP_000085771.1 or IC1_RS03185 or WP_000977679.1 | -
Lysophospholipase L1 (2-acylglycerophosphoethanolamine, n-C12:0) | 1-Acyl-sn-glycero-3-phosphoethanolamine (n-C12:0) + H2O → laurate + sn-Glycero-3-phosphoethanolamine + H+ | cytosol | 3.1.1.5 | IC1_RS00695 or IC1_RS19225 | -
Glycerophosphodiester phosphodiesterase (Glycerophosphoethanolamine) | sn-Glycero-3-phosphoethanolamine + H2O → Ethanolamine + Glycerol 3-phosphate + H+ | cytosol | 3.1.4.46 | (WP_001164710.1 or WP_001226347.1 or IC1_RS03835 or WP_000725655.1 or IC1_RS24115 or IC1_RS23435 or IC1_RS27670) or (IC1_RS07605 or IC1_RS11495) | -
Lysophospholipase L1 (2-acylglycerophosphoethanolamine, n-C14:0) | 1-Acyl-sn-glycero-3-phosphoethanolamine (n-C14:0) + H2O → sn-Glycero-3-phosphoethanolamine + H+ + tetradecanoate (n-C14:0) | cytosol | 3.1.1.5 | IC1_RS00695 or IC1_RS19225 | -
Lysophospholipase L1 (2-acylglycerophosphoethanolamine, n-C14:1) | 1-Acyl-sn-glycero-3-phosphoethanolamine (n-C14:1) + H2O → sn-Glycero-3-phosphoethanolamine + H+ + tetradecenoate (n-C14:1) | cytosol | 3.1.1.5 | IC1_RS00695 or IC1_RS19225 | -
Lysophospholipase L1 (2-acylglycerophosphoethanolamine, n-C16:0) | 1-Acyl-sn-glycero-3-phosphoethanolamine (n-C16:0) + H2O → sn-Glycero-3-phosphoethanolamine + H+ + Hexadecanoate (n-C16:0) | cytosol | 3.1.1.5 | IC1_RS00695 or IC1_RS19225 | -
Lysophospholipase L1 (2-acylglycerophosphoethanolamine, n-C16:1) | 1-Acyl-sn-glycero-3-phosphoethanolamine (n-C16:1) + H2O → sn-Glycero-3-phosphoethanolamine + H+ + Hexadecenoate (n-C16:1) | cytosol | 3.1.1.5 | IC1_RS00695 or IC1_RS19225 | -
Lysophospholipase L1 (2-acylglycerophosphoethanolamine, n-C18:0) | 1-Acyl-sn-glycero-3-phosphoethanolamine (n-C18:0) + H2O → sn-Glycero-3-phosphoethanolamine + H+ + octadecanoate (n-C18:0) | cytosol | 3.1.1.5 | IC1_RS19225 or IC1_RS00695 | -
Lysophospholipase L1 (2-acylglycerophosphoethanolamine, n-C18:1) | 1-Acyl-sn-glycero-3-phosphoethanolamine (n-C18:1) + H2O → sn-Glycero-3-phosphoethanolamine + H+ + octadecenoate (n-C18:1) | cytosol | 3.1.1.5 | IC1_RS19225 or IC1_RS00695 | -
Lysophospholipase L1 (2-acylglycerophosphoglycerol, n-C12:0) | 1-Acyl-sn-glycero-3-phosphoglycerol (n-C12:0) + H2O → laurate + Glycerophosphoglycerol + H+ | cytosol | 3.1.1.5 | IC1_RS00695 or IC1_RS19225 | -
Glycerophosphodiester phosphodiesterase (Glycerophosphoglycerol) | Glycerophosphoglycerol + H2O → Glycerol 3-phosphate + Glycerol + H+ | cytosol | 3.1.4.46 | (IC1_RS03835 or WP_001164710.1 or WP_001226347.1 or IC1_RS27670 or WP_000725655.1 or IC1_RS23435 or IC1_RS24115) or (IC1_RS11495 or IC1_RS07605) | -
Lysophospholipase L1 (2-acylglycerophosphoglycerol, n-C14:0) | 1-Acyl-sn-glycero-3-phosphoglycerol (n-C14:0) + H2O → Glycerophosphoglycerol + H+ + tetradecanoate (n-C14:0) | cytosol | 3.1.1.5 | IC1_RS19225 or IC1_RS00695 | -
Lysophospholipase L1 (2-acylglycerophosphoglycerol, n-C14:1) | 1-Acyl-sn-glycero-3-phosphoglycerol (n-C14:1) + H2O → Glycerophosphoglycerol + H+ + tetradecenoate (n-C14:1) | cytosol | 3.1.1.5 | IC1_RS00695 or IC1_RS19225 | -
Lysophospholipase L1 (2-acylglycerophosphoglycerol, n-C16:0) | 1-Acyl-sn-glycero-3-phosphoglycerol (n-C16:0) + H2O → Glycerophosphoglycerol + H+ + Hexadecanoate (n-C16:0) | cytosol | 3.1.1.5 | IC1_RS00695 or IC1_RS19225 | -
Lysophospholipase L1 (2-acylglycerophosphoglycerol, n-C16:1) | 1-Acyl-sn-glycero-3-phosphoglycerol (n-C16:1) + H2O → Glycerophosphoglycerol + H+ + Hexadecenoate (n-C16:1) | cytosol | 3.1.1.5 | IC1_RS00695 or IC1_RS19225 | -
Lysophospholipase L1 (2-acylglycerophosphoglycerol, n-C18:0) | 1-Acyl-sn-glycero-3-phosphoglycerol (n-C18:0) + H2O → Glycerophosphoglycerol + H+ + octadecanoate (n-C18:0) | cytosol | 3.1.1.5 | IC1_RS00695 or IC1_RS19225 | -
Lysophospholipase L1 (2-acylglycerophosphoglycerol, n-C18:1) | 1-Acyl-sn-glycero-3-phosphoglycerol (n-C18:1) + H2O → Glycerophosphoglycerol + H+ + octadecenoate (n-C18:1) | cytosol | 3.1.1.5 | IC1_RS19225 or IC1_RS00695 | -
Lysophospholipase L2 (2-acylglycerophosphotidate, n-C12:0) | 2-dodecanoyl-sn-glycerol 3-phosphate + H2O → laurate + Glycerol 3-phosphate + 2 H+ | cytosol | 3.1.1.5 | IC1_RS00695 or IC1_RS19225 | -
Lysophospholipase L2 (2-acylglycerophosphotidate, n-C14:0) | 2-tetradecanoyl-sn-glycerol 3-phosphate + H2O → Glycerol 3-phosphate + 2 H+ + tetradecanoate (n-C14:0) | cytosol | 3.1.1.5 | IC1_RS00695 or IC1_RS19225 | -
Lysophospholipase L2 (2-acylglycerophosphotidate, n-C14:1) | 2-tetradec-7-enoyl-sn-glycerol 3-phosphate + H2O → Glycerol 3-phosphate + 2 H+ + tetradecenoate (n-C14:1) | cytosol | 3.1.1.5 | IC1_RS19225 or IC1_RS00695 | -
Lysophospholipase L2 (2-acylglycerophosphotidate, n-C16:0) | 2-hexadecanoyl-sn-glycerol 3-phosphate + H2O → Glycerol 3-phosphate + 2 H+ + Hexadecanoate (n-C16:0) | cytosol | 3.1.1.5 | IC1_RS00695 or IC1_RS19225 | -
Lysophospholipase L2 (2-acylglycerophosphotidate, n-C16:1) | 2-hexadec-9-enoyl-sn-glycerol 3-phosphate + H2O → Glycerol 3-phosphate + 2 H+ + Hexadecenoate (n-C16:1) | cytosol | 3.1.1.5 | IC1_RS00695 or IC1_RS19225 | -
Lysophospholipase L2 (2-acylglycerophosphotidate, n-C18:0) | 2-octadecanoyl-sn-glycerol 3-phosphate + H2O → Glycerol 3-phosphate + 2 H+ + octadecanoate (n-C18:0) | cytosol | 3.1.1.5 | IC1_RS19225 or IC1_RS00695 | -
Lysophospholipase L2 (2-acylglycerophosphotidate, n-C18:1) | 2-octadec-11-enoyl-sn-glycerol 3-phosphate + H2O → Glycerol 3-phosphate + 2 H+ + octadecenoate (n-C18:1) | cytosol | 3.1.1.5 | IC1_RS00695 or IC1_RS19225 | -
Lysophospholipase L2 (2-acylglycerophosphoethanolamine, n-C12:0) | 2-Acyl-sn-glycero-3-phosphoethanolamine (n-C12:0) + H2O → laurate + sn-Glycero-3-phosphoethanolamine + H+ | cytosol | 3.1.1.5 | IC1_RS00695 or IC1_RS19225 | -
Lysophospholipase L2 (2-acylglycerophosphoethanolamine, n-C14:0) | 2-Acyl-sn-glycero-3-phosphoethanolamine (n-C14:0) + H2O → sn-Glycero-3-phosphoethanolamine + H+ + tetradecanoate (n-C14:0) | cytosol | 3.1.1.5 | IC1_RS00695 or IC1_RS19225 | -
Lysophospholipase L2 (2-acylglycerophosphoethanolamine, n-C14:1) | 2-Acyl-sn-glycero-3-phosphoethanolamine (n-C14:1) + H2O → sn-Glycero-3-phosphoethanolamine + H+ + tetradecenoate (n-C14:1) | cytosol | 3.1.1.5 | IC1_RS00695 or IC1_RS19225 | -
Lysophospholipase L2 (2-acylglycerophosphoethanolamine, n-C16:0) | 2-Acyl-sn-glycero-3-phosphoethanolamine (n-C16:0) + H2O → sn-Glycero-3-phosphoethanolamine + H+ + Hexadecanoate (n-C16:0) | cytosol | 3.1.1.5 | IC1_RS19225 or IC1_RS00695 | -
Lysophospholipase L2 (2-acylglycerophosphoethanolamine, n-C16:1) | 2-Acyl-sn-glycero-3-phosphoethanolamine (n-C16:1) + H2O → sn-Glycero-3-phosphoethanolamine + H+ + Hexadecenoate (n-C16:1) | cytosol | 3.1.1.5 | IC1_RS19225 or IC1_RS00695 | -
Lysophospholipase L2 (2-acylglycerophosphoethanolamine, n-C18:0) | 2-Acyl-sn-glycero-3-phosphoethanolamine (n-C18:0) + H2O → sn-Glycero-3-phosphoethanolamine + H+ + octadecanoate (n-C18:0) | cytosol | 3.1.1.5 | IC1_RS19225 or IC1_RS00695 | -
Lysophospholipase L2 (2-acylglycerophosphoethanolamine, n-C18:1) | 2-Acyl-sn-glycero-3-phosphoethanolamine (n-C18:1) + H2O → sn-Glycero-3-phosphoethanolamine + H+ + octadecenoate (n-C18:1) | cytosol | 3.1.1.5 | IC1_RS00695 or IC1_RS19225 | -
Lysophospholipase L2 (2-acylglycerophosphoglycerol, n-C12:0) | 2-Acyl-sn-glycero-3-phosphoglycerol (n-C12:0) + H2O → laurate + Glycerophosphoglycerol + H+ | cytosol | 3.1.1.5 | IC1_RS19225 or IC1_RS00695 | -
Lysophospholipase L2 (2-acylglycerophosphoglycerol, n-C14:0) | 2-Acyl-sn-glycero-3-phosphoglycerol (n-C14:0) + H2O → Glycerophosphoglycerol + H+ + tetradecanoate (n-C14:0) | cytosol | 3.1.1.5 | IC1_RS19225 or IC1_RS00695 | -
Lysophospholipase L2 (2-acylglycerophosphoglycerol, n-C14:1) | 2-Acyl-sn-glycero-3-phosphoglycerol (n-C14:1) + H2O → Glycerophosphoglycerol + H+ + tetradecenoate (n-C14:1) | cytosol | 3.1.1.5 | IC1_RS00695 or IC1_RS19225 | -
Lysophospholipase L2 (2-acylglycerophosphoglycerol, n-C16:0) | 2-Acyl-sn-glycero-3-phosphoglycerol (n-C16:0) + H2O → Glycerophosphoglycerol + H+ + Hexadecanoate (n-C16:0) | cytosol | 3.1.1.5 | IC1_RS19225 or IC1_RS00695 | -
Lysophospholipase L2 (2-acylglycerophosphoglycerol, n-C16:1) | 2-Acyl-sn-glycero-3-phosphoglycerol (n-C16:1) + H2O → Glycerophosphoglycerol + H+ + Hexadecenoate (n-C16:1) | cytosol | 3.1.1.5 | IC1_RS19225 or IC1_RS00695 | -
Lysophospholipase L2 (2-acylglycerophosphoglycerol, n-C18:0) | 2-Acyl-sn-glycero-3-phosphoglycerol (n-C18:0) + H2O → Glycerophosphoglycerol + H+ + octadecanoate (n-C18:0) | cytosol | 3.1.1.5 | IC1_RS19225 or IC1_RS00695 | -
Lysophospholipase L2 (2-acylglycerophosphoglycerol, n-C18:1) | 2-Acyl-sn-glycero-3-phosphoglycerol (n-C18:1) + H2O → Glycerophosphoglycerol + H+ + octadecenoate (n-C18:1) | cytosol | 3.1.1.5 | IC1_RS19225 or IC1_RS00695 | -
CTP:N-methylethanolamine-phosphate cytidylyltransferase | N-methylethanolaminium phosphate(1-) + CTP + H+ ⇌ CDP-N-methylethanolamine + Diphosphate | cytosol | - | WP_000288312.1 or IC1_RS31820 | -

Subsystem: Glycerophospholipid metabolism